AGORA2 Escherichia coli P0299438 10: Tetrahydrobiopterin metabolism
Organism: Escherichia coli P0299438 10
3 reactions and 2 genes.

reaction | equation | compartment | EC | gene rule | PMID
6, 7-Dihydropteridine Reductase | 6,7-dihydrobiopterin + H+ + NADH → NAD+ + 5,6,7,8-tetrahydrobiopterin | cytosol | 1.5.1.34 | ECP029943810_RS02910 | -
GTP Cyclohydrolase I | GTP + H2O → 7,8-dihydroneopterin 3-triphosphate(4-) + Formate + H+ | cytosol | 3.5.4.16 | 1116045.3.2426_1.peg | -
NADPH:6, 7-Dihydropteridine Oxidoreductase Ec:1.5.1.34 | 6,7-dihydrobiopterin + H+ + NADPH → NADP+ + 5,6,7,8-tetrahydrobiopterin | cytosol | - | ECP029943810_RS02910 | -